Porphyrin and chlorophyll metabolism in Xanthomonas axonopodis pv. citrumelo F1
Subsystem of Path2Models BMID000000140225, a genome-scale metabolic model of Xanthomonas axonopodis pv. citrumelo F1. It holds 33 reactions and 25 genes.
The model assigns no subsystems; reactions are grouped by the KEGG pathway of their KEGG reaction, so a group may be only a fragment of its pathway. Arrows are two-way because the pipeline did not curate directions.

reaction | equation | compartment | EC | gene rule | PMID
protoheme IX farnesyltransferase | H2O + heme b + Farnesyl diphosphate <-> diphosphate(3-) + ferroheme o | intracellular | 2.5.1.- | XACM_3773 | -
R07412 | ferroheme o <-> heme a | intracellular | - | XACM_3774 | -
L-glutamate:tRNA(Glu) ligase (AMP-forming) | ATP + L-glutamate + tRNA(Glu) <-> diphosphate(3-) + AMP + L-glutamyl-tRNA(Glu) | intracellular | 6.1.1.17, 6.1.1.24 | XACM_2793 | -
L-glutamate-semialdehyde: NADP+ oxidoreductase(L-glutamyl-tRNA(Glu)-forming) | H(+) + NADPH + L-glutamyl-tRNA(Glu) <-> (S)-4-amino-5-oxopentanoic acid zwitterion + NADP(+) + tRNA(Glu) | intracellular | 1.2.1.70 | XACM_0924 | -
(S)-4-Amino-5-oxopentanoate 4,5-aminomutase | 5-aminolevulinate <-> (S)-4-amino-5-oxopentanoic acid zwitterion | intracellular | 5.4.3.8 | XACM_3307 or XACM_4116 | -
magnesium-protoporphyrin-IX 13-monomethyl ester,NADPH:oxygen oxidoreductase (hydroxylating) | H2O + NADP(+) + 131-hydroxy-magnesium-protoporphyrin IX 13-monomethyl ester <-> H(+) + dioxygen + NADPH + magnesium-protoporphyrin IX 13-monomethyl ester | intracellular | 1.14.13.81 | XACM_1722 | -
R06268 | H2O + an oxidized electron acceptor + magnesium-protoporphyrin IX 13-monomethyl ester <-> AH2 + 131-hydroxy-magnesium-protoporphyrin IX 13-monomethyl ester | intracellular | - | XACM_1722 | -
R06270 | AH2 + divinyl protochlorophyllide a <-> an oxidized electron acceptor + 131-oxo-magnesium-protoporphyrin IX 13-monomethyl ester | intracellular | - | XACM_1722 | -
R06269 | AH2 + 131-oxo-magnesium-protoporphyrin IX 13-monomethyl ester <-> an oxidized electron acceptor + 131-hydroxy-magnesium-protoporphyrin IX 13-monomethyl ester | intracellular | - | XACM_1722 | -
magnesium-protoporphyrin-IX 13-monomethyl ester,NADPH:oxygen oxidoreductase (hydroxylating) | 2 H2O + NADP(+) + 131-oxo-magnesium-protoporphyrin IX 13-monomethyl ester <-> H(+) + dioxygen + NADPH + 131-hydroxy-magnesium-protoporphyrin IX 13-monomethyl ester | intracellular | 1.14.13.81 | XACM_1722 | -
Coproporphyrinogen:oxygen oxidoreductase(decarboxylating) | 2 H(+) + dioxygen + coproporphyrinogen III(4-) <-> 2 CO(2) + 2 H2O + protoporphyrinogen(2-) | intracellular | 1.3.3.3 | XACM_3976 or XACM_3288 | -
coproporphyrinogen-III:S-adenosyl-L-methionine oxidoreductase(decarboxylating) | 2 CO(2) + 2 5'-deoxyadenosine + protoporphyrinogen(2-) + 2 L-methionine zwitterion <-> 2 S-adenosyl-L-methionine + coproporphyrinogen III(4-) | intracellular | 1.3.99.22 | XACM_3288 or XACM_3976 | -
S-adenosyl-L-methionine:uroporphyrin-III C-methyltransferase | H(+) + 2 S-adenosyl-L-homocysteine + dihydrosirohydrochlorin <-> 2 S-adenosyl-L-methionine + uroporphyrinogen III(8-) | intracellular | 2.1.1.107 | XACM_0200 or XACM_2074 or XACM_3229 | -
Uroporphyrinogen-III carboxy-lyase | 4 H(+) + uroporphyrinogen III(8-) <-> 4 CO(2) + coproporphyrinogen III(4-) | intracellular | 4.1.1.37 | XACM_2948 | -
Uroporphyrinogen I carboxy-lyase | 4 H(+) + uroporphyrinogen I <-> 4 CO(2) + coproporphyrinogen I | intracellular | 4.1.1.37 | XACM_2948 | -
Hydroxymethylbilane hydro-lyase(cyclizing) | H2O + uroporphyrinogen III(8-) <-> preuroporphyrinogen(8-) | intracellular | 4.2.1.75 | XACM_0201 | -
porphobilinogen:(4-[2-carboxyethyl]-3-[carboxymethyl]pyrrol-2-yl)methyltransferase (hydrolysing) | H2O + 4 porphobilinogen(1-) <-> 4 NH4(+) + preuroporphyrinogen(8-) | intracellular | 2.5.1.61, 4.2.1.24, 4.3.1.8 | XACM_0624 | -
magnesium-protoporphyrin-IX 13-monomethyl ester,NADPH:oxygen oxidoreductase (hydroxylating) | 2 H2O + NADP(+) + divinyl protochlorophyllide a <-> H(+) + dioxygen + NADPH + 131-oxo-magnesium-protoporphyrin IX 13-monomethyl ester | intracellular | 1.14.13.81 | XACM_1722 | -
R05222 | H(+) + GTP + adenosylcobinamide phosphate(1-) <-> diphosphate(3-) + adenosylcobinamide-GDP | intracellular | 2.7.7.62 | XACM_3102 | -
R05223 | H(+) + GMP(3-) + adenosylcobalamin <-> adenosylcobinamide-GDP + alpha-ribazole | intracellular | 2.7.8.26 | XACM_3099 | -
R04594 | alpha-ribazole + phosphate <-> alpha-ribazole 5'-phosphate(2-) + H2O | intracellular | 3.1.3.73 | XACM_3100 | -
Nicotinate-nucleotide:dimethylbenzimidazole phospho-D-ribosyltransferase | H(+) + alpha-ribazole 5'-phosphate(2-) + nicotinate <-> 5,6-dimethylbenzimidazole + nicotinate beta-D-ribonucleotide | intracellular | 2.4.2.21 | XACM_3101 | -
protoheme ferro-lyase (protoporphyrin-forming) | 2 H(+) + heme b <-> Fe(2+) + Protoporphyrin | intracellular | 4.99.1.1 | XACM_4093 | -
S-Adenosyl-L-methionine:uroporphyrin-III C-methyltransferase | H(+) + 2 H(+) + siroheme <-> Fe(2+) + sirohydrochlorin | intracellular | 4.99.1.4 | XACM_2067 or XACM_3229 | -
S-Adenosyl-L-methionine:uroporphyrin-III C-methyltransferase | H(+) + NADH(2-) + sirohydrochlorin <-> NAD(+) + dihydrosirohydrochlorin | intracellular | 1.3.1.76, 2.1.1.107 | XACM_2067 or XACM_3229 | -
5-aminolevulinate hydro-lyase (adding 5-aminolevulinate and cyclizing; porphobilinogen-forming) | H(+) + 2 H2O + porphobilinogen(1-) <-> 2 5-aminolevulinate | intracellular | 4.2.1.24 | XACM_3908 | -
ATP:cob(I)yrinic acid-a,c-diamide Cobeta-adenosyltransferase | H(+) + ATP + Cob(I)yrinate a,c diamide <-> adenosylcob(III)yrinate a,c-diamide + triphosphate(4-) | intracellular | 2.5.1.17 | XACM_0850 or XACM_3105 | -
ATP:cobinamide Cobeta-adenosyltransferase | H(+) + cob(I)inamide + ATP <-> triphosphate(4-) + adenosylcobinamide | intracellular | 2.5.1.17 | XACM_0850 or XACM_3105 | -
R05221 | H(+) + ADP + adenosylcobinamide phosphate(1-) <-> ATP + adenosylcobinamide | intracellular | 2.7.1.156 | XACM_3102 | -
R06558 | H(+) + GTP + adenosylcobinamide <-> H(+) + GDP(2-) + adenosylcobinamide phosphate(1-) | intracellular | 2.7.1.156 | XACM_3102 | -
adenosylcobyric acid:(R)-1-aminopropan-2-yl phosphate ligase | H(+) + ADP + adenosylcobinamide phosphate(1-) + phosphate <-> (R)-1-ammoniopropan-2-yl phosphate(1-) + ATP + adenosylcobyrate | intracellular | 6.3.1.10 | XACM_3104 | -
adenosylcobyric acid:(R)-1-aminopropan-2-ol ligase (ADP-forming) | H(+) + adenosylcobinamide + ADP + phosphate <-> (2R)-2-hydroxypropylammonium + ATP + adenosylcobyrate | intracellular | 6.3.1.10 | XACM_3104 | -
adenosylcobinamide amidohydrolase | H2O + adenosylcobinamide <-> (2R)-2-hydroxypropylammonium + adenosylcobyrate | intracellular | 3.5.1.90 | XACM_3104 | -

Genes: XACM_3288, XACM_3976, XACM_1722, XACM_3773, XACM_4093, XACM_2948, XACM_0201, XACM_0200, XACM_2074, XACM_3229, XACM_0624, XACM_3908, XACM_3307, XACM_4116, XACM_0924, XACM_2793, XACM_2067, XACM_0850, XACM_3105, XACM_3102, XACM_3099, XACM_3100, XACM_3101, XACM_3774, XACM_3104